Lactobacillus amylophilus DSM 20533 = JCM 1125 (Tjmoutinho/Lactobacillus): Pyrimidine metabolism
Organism: Amylolactobacillus amylophilus DSM 20533 = JCM 1125
29 reactions and 44 genes.
The model file names no subsystems; reactions are grouped by the subsystem or pathway that their identifiers have in BiGG, VMH, KEGG or MetaCyc, so a group may be only a fragment of its pathway.

reaction | equation | compartment | EC | gene rule | PMID
ATP:CMP phosphotransferase | ATP + CMP + H+ ⇌ ADP + CDP | cytosol | 2.7.4.14, 2.7.4.25 | 1423721_._3_._peg_._399 | -
2'-Deoxycytidine diphosphate:oxidized-thioredoxin 2'-oxidoreductase | CDP + trdrd → H2O + dCDP + trdox | cytosol | 1.17.4.1 | (1423721_._3_._peg_._926 or 1423721_._3_._peg_._927 or 1423721_._3_._peg_._929) and (1423721_._3_._peg_._930 or 1423721_._3_._peg_._931) | -
ATP:dCMP phosphotransferase | ATP + H+ + dCMP ⇌ ADP + dCDP | cytosol | 2.7.4.14, 2.7.4.25 | 1423721_._3_._peg_._399 | -
2'-Deoxyuridine 5'-diphosphate:oxidized-thioredoxin 2'-oxidoreductase | H2O + dUDP + trdox ⇌ UDP + trdrd | cytosol | 1.17.4.1 | (1423721_._3_._peg_._926 or 1423721_._3_._peg_._927 or 1423721_._3_._peg_._929) and (1423721_._3_._peg_._930 or 1423721_._3_._peg_._931) | -
NADPH:oxidized-thioredoxin oxidoreductase | NADPH + H+ + trdox ⇌ NADP + trdrd | cytosol | 1.6.4.5, 1.8.1.9 | 1423721_._3_._peg_._1271 | -
dCMP aminohydrolase | H2O + H+ + dCMP → NH3 + dUMP | cytosol | 3.5.4.12 | 1423721_._3_._peg_._1820 | -
ATP:deoxyuridine 5'-phosphotransferase | ATP + Deoxyuridine ⇌ ADP + H+ + dUMP | cytosol | 2.7.1.21 | 1423721_._3_._peg_._574 | -
dCTP aminohydrolase (dUMP-forming) | 2 H2O + dCTP ⇌ PPi + NH3 + H+ + dUMP | cytosol | 3.5.4.30 | 1423721_._3_._peg_._107 or 1423721_._3_._peg_._256 | -
ATP:dUMP phosphotransferase | ATP + H+ + dUMP ⇌ ADP + dUDP | cytosol | 2.7.4.4, 2.7.4.9 | 1423721_._3_._peg_._60 | -
5,10-Methylenetetrahydrofolate:dUMP C-methyltransferase | 5-10-Methylenetetrahydrofolate + dUMP → dTMP + Dihydrofolate | cytosol | 2.1.1.45 | 1423721_._3_._peg_._382 or 1423721_._3_._peg_._383 or 1423721_._3_._peg_._384 | -
ATP:thymidine 5'-phosphotransferase | ATP + Thymidine ⇌ ADP + H+ + dTMP | cytosol | 2.7.1.21 | 1423721_._3_._peg_._574 | -
ATP:dTMP phosphotransferase | ATP + H+ + dTMP ⇌ ADP + dTDP | cytosol | 2.7.4.12, 2.7.4.13, 2.7.4.9 | 1423721_._3_._peg_._790 or 1423721_._3_._peg_._791 | -
Orotidine-5'-phosphate:diphosphate phospho-alpha-D-ribosyl-transferase | PRPP + Orotate → PPi + H+ + Orotidylic acid | cytosol | 2.4.2.10 | 1423721_._3_._peg_._1067 or 1423721_._3_._peg_._2093 | -
orotidine-5'-phosphate carboxy-lyase (UMP-forming) | H+ + Orotidylic acid → CO2 + UMP | cytosol | 4.1.1.23 | 1423721_._3_._peg_._1068 or 1423721_._3_._peg_._1069 | -
ATP:UMP phosphotransferase | ATP + H+ + UMP ⇌ ADP + UDP | cytosol | 2.7.4.14, 2.7.4.22, 2.7.4.4 | 1423721_._3_._peg_._643 or 1423721_._3_._peg_._60 | -
ITP:cytidine 5'-phosphotransferase | ITP + Cytidine ⇌ CMP + H+ + IDP | cytosol | 2.7.1.48 | 1423721_._3_._peg_._399 | -
2',3'-Cyclic CMP 3'-nucleotidohydrolase | H2O + 2',3'-Cyclic CMP → H+ + 3'-CMP | cytosol | 3.1.4.16 | 1423721_._3_._peg_._417 | -
2',3'-Cyclic UMP 3'-nucleotidohydrolase | H2O + 2',3'-Cyclic UMP → H+ + 3'-UMP | cytosol | 3.1.4.16 | 1423721_._3_._peg_._417 | -
UTP:L-glutamine amido-ligase (ADP-forming) | H2O + ATP + L-Glutamine + UTP → ADP + Phosphate + L-Glutamate + CTP + 2 H+ | cytosol | 6.3.4.2 | 1423721_._3_._peg_._1986 or 1423721_._3_._peg_._1987 | -
UTP:ammonia ligase(ADP-forming) | ATP + NH3 + UTP ⇌ ADP + Phosphate + CTP + 2 H+ | cytosol | 6.3.4.2 | 1423721_._3_._peg_._1986 or 1423721_._3_._peg_._1987 | -
hydrogen-carbonate:L-glutamine amido-ligase (ADP-forming, carbamate-phosphorylating) | H2O + 2 ATP + L-Glutamine + H2CO3 → 2 ADP + Phosphate + L-Glutamate + 2 H+ + Carbamoylphosphate | cytosol | 6.3.5.5 | (1423721_._3_._peg_._338 or 1423721_._3_._peg_._339) and (1423721_._3_._peg_._340 or 1423721_._3_._peg_._342 or 1423721_._3_._peg_._343) | -
Deoxycytidine aminohydrolase | H2O + H+ + Deoxycytidine → NH3 + Deoxyuridine | cytosol | 3.5.4.14, 3.5.4.5 | 1423721_._3_._peg_._107 or 1423721_._3_._peg_._256 | -
deoxyuridine:orthophosphate 2-deoxy-D-ribosyltransferase | Phosphate + Deoxyuridine ⇌ Uracil + deoxyribose-1-phosphate | cytosol | 2.4.2.1, 2.4.2.23, 2.4.2.3 | 1423721_._3_._peg_._1028 or 1423721_._3_._peg_._1932 | -
uracil hydro-lyase (adding D-ribose 5-phosphate;pseudouridine-5'-phosphate-forming) | Uracil + ribose-5-phosphate → H2O + Pseudouridine 5'-phosphate | cytosol | 3.2.-.-, 4.2.1.70 | (1423721_._3_._peg_._1217 or 1423721_._3_._peg_._1564 or 1423721_._3_._peg_._333 or 1423721_._3_._peg_._334) and 1423721_._3_._peg_._403 | -
UMP:diphosphate phospho-alpha-D-ribosyltransferase | Uracil + PRPP → PPi + H+ + UMP | cytosol | 2.4.2.9 | (1423721_._3_._peg_._1515 or 1423721_._3_._peg_._1516) and 1423721_._3_._peg_._566 | -
Uridine:phosphate alpha-D-ribosyltransferase | Phosphate + Uridine ⇌ Uracil + Ribose 1-phosphate | cytosol | 2.4.2.2, 2.4.2.3 | 1423721_._3_._peg_._1932 or (1423721_._3_._peg_._1959 or 1423721_._3_._peg_._673) | -
Cytidine:orthophosphate alpha-D-ribosyltransferase | Phosphate + Cytidine ⇌ Cytosine + Ribose 1-phosphate | cytosol | 2.4.2.2 | 1423721_._3_._peg_._1932 | -
Cytidine aminohydrolase | H2O + H+ + Cytidine → NH3 + Uridine | cytosol | 3.5.4.5 | 1423721_._3_._peg_._107 or 1423721_._3_._peg_._256 | -
dUTP nucleotidohydrolase | H2O + dUTP → PPi + 2 H+ + dUMP | cytosol | 3.6.1.19, 3.6.1.23 | 1423721_._3_._peg_._747 or 1423721_._3_._peg_._1220 | -